Pathway: Glycerolipid metabolism - Lacinutrix sp. 5H-3-7-4
KEGG pathway lan00561
Organism: Lacinutrix sp. 5H-3-7-4 (Prokaryotes > Bacteria > Bacteroidota > Lacinutrix)
Derived from the reference map by orthology, which does not show that the pathway is active here.
Only part of this genome's gene assignments is listed here.
Class: Metabolism > Lipid metabolism

Reactions
  1-Acyl-sn-glycerol 3-phosphate => Phosphatidate. Phosphatidate + CoA <=> 1-Acyl-sn-glycerol 3-phosphate + Acyl-CoA (R02241, EC 2.3.1.51). Catalysed by 1-acyl-sn-glycerol-3-phosphate acyltransferase: Lacal_1086, Lacal_1134.
  1,2-Diacyl-sn-glycerol => Phosphatidate. ATP + 1,2-Diacyl-sn-glycerol <=> ADP + Phosphatidate (R02240, EC 2.7.1.107). Catalysed by diacylglycerol kinase (ATP): Lacal_2202.
  D-Glyceraldehyde <=> D-Glycerate. D-Glyceraldehyde + NAD+ + H2O <=> D-Glycerate + NADH + H+ (R01752, EC 1.2.1.3). Catalysed by aldehyde dehydrogenase (NAD+): Lacal_2297.
  D-Glycerate => 2-Phospho-D-glycerate. D-Glycerate + ATP <=> 2-Phospho-D-glycerate + ADP (R08572, EC 2.7.1.165). Catalysed by glycerate 2-kinase: Lacal_1581.
  Glycerol <=> D-Glyceraldehyde. Glycerol + NADP+ <=> D-Glyceraldehyde + NADPH + H+ (R01041, EC 1.1.1.2). Catalysed by alcohol dehydrogenase (NADP+): Lacal_2460.
